A KEGG organism pathway
Organism: Marinobacter sp. MMG032 (Prokaryotes > Bacteria > other Gammaproteobacteria > Marinobacter)
Derived from the reference map by orthology, which does not show that the pathway is active here.
Only part of this genome's gene assignments is listed here.

Genes
- flgB (ABNF92_02060): flagellar basal-body rod protein FlgB [K02387]
- flgC (ABNF92_02055): flagellar basal-body rod protein FlgC [K02388]
- ABNF92_02050: flagellar hook assembly protein FlgD [K02389]
- flgG (ABNF92_02035): flagellar basal-body rod protein FlgG [K02392]
- flgH (ABNF92_02030): flagellar L-ring protein FlgH [K02393]
- ABNF92_02025: flagellar basal body P-ring protein FlgI [K02394]
- flgJ (ABNF92_02020): peptidoglycan hydrolase FlgJ [K02395]
- flgK (ABNF92_02015): flagellar hook-associated protein 1 [K02396]
- flgL (ABNF92_02010): flagellar hook-associated protein 3 FlgL [K02397]
- flgM (ABNF92_01685): negative regulator of flagellin synthesis FlgM [K02398]
- flhA (ABNF92_17775): flagellar biosynthesis protein FlhA [K02400]
- flhB (ABNF92_17755): flagellar biosynthesis protein FlhB [K02401]
- fliD (ABNF92_17440): flagellar hook-associated protein 2 [K02407]
- fliE (ABNF92_17670): flagellar hook-basal body complex protein FliE [K02408]
- fliF (ABNF92_17675): flagellar M-ring protein FliF [K02409]
- fliG (ABNF92_17680): flagellar motor switch protein FliG [K02410]
- fliI (ABNF92_17690): flagellum-specific ATP synthase [K02412; EC 7.4.2.8]
- fliJ (ABNF92_17695): flagellar protein FliJ [K02413]
- fliM (ABNF92_17725): flagellar motor switch protein FliM [K02416]
- fliN (ABNF92_17730): flagellar motor switch protein FliN [K02417]
- fliO (ABNF92_17735): flagellar protein FliO/FliZ [K02418]
- fliP (ABNF92_17740): flagellar biosynthesis protein FliP [K02419]
- fliQ (ABNF92_17745): flagellar biosynthesis protein FliQ [K02420]
- fliR (ABNF92_17750): flagellar biosynthesis protein FliR [K02421]
- fliS (ABNF92_17445): flagellar secretion chaperone FliS [K02422]
- rpoD (ABNF92_07740): RNA polymerase primary sigma factor [K03086]

Name of this pathway: Flagellar assembly - Marinobacter sp. MMG032
KEGG pathway mamm02040
Class: Cellular Processes > Cell motility
